One subsystem of model_updatedBiggDatabase (BioSystemsUM/bit-analysis), a genome-scale metabolic model of an organism or community that the file does not name: 665 reactions and 73 genes (part 4 of 4).
The model file names no subsystems; reactions are grouped by the subsystem or pathway that their identifiers have in BiGG, VMH, KEGG or MetaCyc, so a group may be only a fragment of its pathway.

- hxan p Hypoxanthine [periplasm] <=> hxan c Hypoxanthine [cytosol]. hxan p⇌hxan c, no gene assigned.
- malttr e Maltotriose C18H32O16 [extracellular space] => malttr_e_Maltotriose C18H32O16_C18H32O16 [outside]. malttr_e⇌, no gene assigned.
- sulfac p Sulfoacetate [periplasm] + atp c ATP C10H12N5O13P3 [cytosol] + h2o c H2O H2O [cytosol] => pi c Phosphate [cytosol] + adp c ADP C10H12N5O10P2 [cytosol] + sulfac c Sulfoacetate [cytosol] + h c H+ [cytosol]. atp c+h2o c+sulfac p→adp c+h c+pi c+sulfac c, no gene assigned.
- LPS11 ST e Periplasmic lipopolysaccharide group O:11 with a short O antigen polysaccharide [extracellular space] => LPS11_ST_e_Periplasmic lipopolysaccharide group O:11 with a short O antigen polysaccharide_C300H527N7O191P4 [outside]. LPS11 ST e⇌, no gene assigned.
- xan p Xanthine [periplasm] <=> xan c Xanthine [cytosol]. xan p⇌xan c, no gene assigned.
- LPS3 10 L e Periplasmic lipopolysaccharide group O:3 10 with a long O antigen polysaccharide [extracellular space] => LPS3_10__L_e_Periplasmic lipopolysaccharide group O:3 10 with a long O antigen polysaccharide_C670H1117N2O471P4 [outside]. LPS3 10 L e⇌, no gene assigned.
- LPS48 VL e Periplasmic lipopolysaccharide group O:48 with a very long O antigen polysaccharide [extracellular space] => LPS48_VL_e_Periplasmic lipopolysaccharide group O:48 with a very long O antigen polysaccharide_C3070H5192N402O1796P4 [outside]. LPS48 VL e⇌, no gene assigned.
- acolipa p 4-Amino-4-deoxy-L-arabinose modified core oligosaccharide lipid A [periplasm] => acolipa e 4-Amino-4-deoxy-L-arabinose modified core oligosaccharide lipid A [extracellular space]. acolipa p→acolipa e, no gene assigned.
- cyan e Hydrogen cyanide [extracellular space] => cyan_e_Hydrogen cyanide_CHN [outside]. cyan_e⇌, no gene assigned.
- o2 e O2 O2 [extracellular space] <=> o2_e_O2 O2_O2 [outside]. o2_e⇌, no gene assigned.
- gln L e L-Glutamine [extracellular space] + atp c ATP C10H12N5O13P3 [cytosol] + h2o c H2O H2O [cytosol] => pi c Phosphate [cytosol] + adp c ADP C10H12N5O10P2 [cytosol] + h c H+ [cytosol] + gln L c L-Glutamine [cytosol]. atp c+h2o c+gln L e→adp c+gln L c+h c+pi c (EC 3.6.3.21), no gene assigned.
- pi e Phosphate [extracellular space] + atp c ATP C10H12N5O13P3 [cytosol] + h2o c H2O H2O [cytosol] => 2 pi c Phosphate [cytosol] + adp c ADP C10H12N5O10P2 [cytosol] + h c H+ [cytosol]. atp c+h2o c+pi e→adp c+h c+2.0pi c (EC 3.6.3.27), no gene assigned.
- but e Butyrate (n-C4:0) [extracellular space] => but_e_Butyrate (n-C4:0)_C4H7O2 [outside]. but_e⇌, no gene assigned.
- LPS54 e Extracellular lipopolysaccharide group O:54 with a short O antigen polysaccharide [extracellular space] => LPS54_e_Extracellular lipopolysaccharide group O:54 with a short O antigen polysaccharide_C338H526N23O221P4 [outside]. LPS54_e⇌, no gene assigned.
- amp e AMP C10H12N5O7P [extracellular space] => amp_e_AMP C10H12N5O7P_C10H12N5O7P [outside]. amp_e⇌, no gene assigned.
- LPS7 ST e Periplasmic lipopolysaccharide group O:7 with a short O antigen polysaccharide [extracellular space] => LPS7_ST_e_Periplasmic lipopolysaccharide group O:7 with a short O antigen polysaccharide_C300H527N7O196P4 [outside]. LPS7 ST e⇌, no gene assigned.
- LPS11 L e Periplasmic lipopolysaccharide group O:11 with a long O antigen polysaccharide [extracellular space] => LPS11__L_e_Periplasmic lipopolysaccharide group O:11 with a long O antigen polysaccharide_C820H1467N27O571P4 [outside]. LPS11 L e⇌, no gene assigned.
- metsox S L p L-Methionine Sulfoxide [periplasm] + atp c ATP C10H12N5O13P3 [cytosol] + h2o c H2O H2O [cytosol] => pi c Phosphate [cytosol] + adp c ADP C10H12N5O10P2 [cytosol] + h c H+ [cytosol] + metsox S L c L-Methionine Sulfoxide [cytosol]. atp c+h2o c+metsox S L p→adp c+h c+metsox S L c+pi c, no gene assigned.
- atp c ATP C10H12N5O13P3 [cytosol] + h2o c H2O H2O [cytosol] + eca4colipa p (enterobacterial common antigen)x4 core oligosaccharide lipid A [periplasm] => pi c Phosphate [cytosol] + adp c ADP C10H12N5O10P2 [cytosol] + h c H+ [cytosol] + eca4colipa e (enterobacterial common antigen)x4 core oligosaccharide lipid A [extracellular space]. atp c+h2o c+eca4colipa p→adp c+h c+pi c+eca4colipa e, no gene assigned.
- airs p Aminoimidazole-riboside [periplasm] <=> airs c Aminoimidazole-riboside [cytosol]. airs p⇌airs c, no gene assigned.
- gthox e Oxidized glutathione [extracellular space] => gthox_e_Oxidized glutathione_C20H30N6O12S2 [outside]. gthox_e⇌, no gene assigned. Closed in the default model.
- val L p L-Valine [periplasm] + atp c ATP C10H12N5O13P3 [cytosol] + h2o c H2O H2O [cytosol] => pi c Phosphate [cytosol] + adp c ADP C10H12N5O10P2 [cytosol] + h c H+ [cytosol] + val L c L-Valine [cytosol]. atp c+h2o c+val L p→adp c+h c+pi c+val L c, no gene assigned.
- dgmp e DGMP C10H12N5O7P [extracellular space] => dgmp_e_DGMP C10H12N5O7P_C10H12N5O7P [outside]. dgmp_e⇌, no gene assigned.
- 23camp e 2',3'-Cyclic AMP [extracellular space] => 23camp_e_2',3'-Cyclic AMP_C10H11N5O6P [outside]. 23camp_e⇌, no gene assigned.
- udcpo5 p Undecaprenyl diphosphate galactose-rhamnose-mannose-abequose-acetyl [periplasm] => udcpo5 e Undecaprenyl diphosphate galactose-rhamnose-mannose-abequose-acetyl [extracellular space]. udcpo5 p→udcpo5 e, no gene assigned.
- udcpo5 e Undecaprenyl diphosphate galactose-rhamnose-mannose-abequose-acetyl [extracellular space] => udcpo5_e_Undecaprenyl diphosphate galactose-rhamnose-mannose-abequose-acetyl_C81H134O25P2 [outside]. udcpo5_e⇌, no gene assigned.
- LPS47 ST e Extracellular lipopolysaccharide group O:47 with a short O antigen polysaccharide [extracellular space] => LPS47_ST_e_Extracellular lipopolysaccharide group O:47 with a short O antigen polysaccharide_C305H552N17O181P4 [outside]. LPS47 ST e⇌, no gene assigned.
- frmd c Formamide [cytosol] <=> frmd p Formamide [periplasm]. frmd c⇌frmd p, no gene assigned.
- pa181 c 1,2-dioctadec-11-enoyl-sn-glycerol 3-phosphate [cytosol] + atp c ATP C10H12N5O13P3 [cytosol] + h2o c H2O H2O [cytosol] => pi c Phosphate [cytosol] + adp c ADP C10H12N5O10P2 [cytosol] + h c H+ [cytosol] + pa181 p 1,2-dioctadec-11-enoyl-sn-glycerol 3-phosphate [periplasm]. atp c+h2o c+pa181 c→adp c+h c+pi c+pa181 p, encoded by NP_215789.
- LPS38 L e Extracellular lipopolysaccharide group O:38 with a long O antigen polysaccharide [extracellular space] => LPS38__L_e_Extracellular lipopolysaccharide group O:38 with a long O antigen polysaccharide_C1020H1817N52O721P4 [outside]. LPS38 L e⇌, no gene assigned.
- LPS39 L e Periplasmic lipopolysaccharide group O:39 with a long O antigen polysaccharide [extracellular space] => LPS39__L_e_Periplasmic lipopolysaccharide group O:39 with a long O antigen polysaccharide_C870H1542N52O546P4 [outside]. LPS39 L e⇌, no gene assigned.
- udcpp p Undecaprenyl phosphate [periplasm] => udcpp c Undecaprenyl phosphate [cytosol]. udcpp p→udcpp c, no gene assigned.
- LPS50 ST e Periplasmic lipopolysaccharide group O:50 with a short O antigen polysaccharide [extracellular space] => LPS50_ST_e_Periplasmic lipopolysaccharide group O:50 with a short O antigen polysaccharide_C340H597N12O211P4 [outside]. LPS50 ST e⇌, no gene assigned.
- LPS35 L e Periplasmic lipopolysaccharide group O:35 with a long O antigen polysaccharide [extracellular space] => LPS35__L_e_Periplasmic lipopolysaccharide group O:35 with a long O antigen polysaccharide_C970H1742N27O621P4 [outside]. LPS35 L e⇌, no gene assigned.
- LPS43 ST e Periplasmic lipopolysaccharide group O:43 with a short O antigen polysaccharide [extracellular space] => LPS43_ST_e_Periplasmic lipopolysaccharide group O:43 with a short O antigen polysaccharide_C340H597N12O216P4 [outside]. LPS43 ST e⇌, no gene assigned.
- LPS51 ST e Extracellular lipopolysaccharide group O:51 with a short O antigen polysaccharide [extracellular space] => LPS51_ST_e_Extracellular lipopolysaccharide group O:51 with a short O antigen polysaccharide_C350H612N17O221P4 [outside]. LPS51 ST e⇌, no gene assigned.
- LPS40 ST e Extracellular lipopolysaccharide group O:40 with a short O antigen polysaccharide [extracellular space] => LPS40_ST_e_Extracellular lipopolysaccharide group O:40 with a short O antigen polysaccharide_C350H612N17O221P4 [outside]. LPS40 ST e⇌, no gene assigned.
- LPS21 L e Extracellular lipopolysaccharide group O:21 with a long O antigen polysaccharide [extracellular space] => LPS21__L_e_Extracellular lipopolysaccharide group O:21 with a long O antigen polysaccharide_C1070H1892N77O721P4 [outside]. LPS21 L e⇌, no gene assigned.
- pydx e Pyridoxal [extracellular space] <=> pydx p Pyridoxal [periplasm]. pydx e⇌pydx p, no gene assigned.
- pydx p Pyridoxal [periplasm] => pydx c Pyridoxal [cytosol]. pydx p→pydx c, no gene assigned.
- LPS39 ST e Periplasmic lipopolysaccharide group O:39 with a short O antigen polysaccharide [extracellular space] => LPS39_ST_e_Periplasmic lipopolysaccharide group O:39 with a short O antigen polysaccharide_C310H542N12O186P4 [outside]. LPS39 ST e⇌, no gene assigned.
- LPS38 ST e Extracellular lipopolysaccharide group O:38 with a short O antigen polysaccharide [extracellular space] => LPS38_ST_e_Extracellular lipopolysaccharide group O:38 with a short O antigen polysaccharide_C340H597N12O221P4 [outside]. LPS38 ST e⇌, no gene assigned.
- LPS57 ST e Extracellular lipopolysaccharide group O:57 with a short O antigen polysaccharide [extracellular space] => LPS57_ST_e_Extracellular lipopolysaccharide group O:57 with a short O antigen polysaccharide_C340H597N12O211P4 [outside]. LPS57 ST e⇌, no gene assigned.
- LPS35 ST e Periplasmic lipopolysaccharide group O:35 with a short O antigen polysaccharide [extracellular space] => LPS35_ST_e_Periplasmic lipopolysaccharide group O:35 with a short O antigen polysaccharide_C330H582N7O201P4 [outside]. LPS35 ST e⇌, no gene assigned.
- colipa20Oag p O-antigen-x20-core-oligosaccharide-lipid-A [periplasm] => colipa20Oag e O-antigen-x20-core-oligosaccharide-lipid-A [extracellular space]. colipa20Oag p→colipa20Oag e, no gene assigned.
- 12dgr181 p 1,2-Diacyl-sn-glycerol (dioctadec-11-enoyl, n-C18:1) [periplasm] => 12dgr181 c 1,2-Diacyl-sn-glycerol (dioctadec-11-enoyl, n-C18:1) [cytosol]. 12dgr181 p→12dgr181 c, no gene assigned.
- 3hcinnm e 3-hydroxycinnamic acid [extracellular space] => 3hcinnm_e_3-hydroxycinnamic acid_C9H7O3 [outside]. 3hcinnm_e⇌, no gene assigned.
- anhgm e N-Acetyl-D-glucosamine(anhydrous)N-Acetylmuramic acid [extracellular space] => anhgm_e_N-Acetyl-D-glucosamine(anhydrous)N-Acetylmuramic acid_C19H29N2O12 [outside]. anhgm_e⇌, no gene assigned.
- 12ppd S p (S)-Propane-1,2-diol [periplasm] <=> 12ppd S c (S)-Propane-1,2-diol [cytosol]. 12ppd S p⇌12ppd S c, no gene assigned.
- hg2 e Mercury charged 2 Hg [extracellular space] => hg2_e_Mercury charged 2 Hg_Hg [outside]. hg2_e⇌, no gene assigned.
- LPS50 L e Extracellular lipopolysaccharide group O:50 with a long O antigen polysaccharide [extracellular space] => LPS50__L_e_Extracellular lipopolysaccharide group O:50 with a long O antigen polysaccharide_C1020H1817N52O671P4 [outside]. LPS50 L e⇌, no gene assigned.
- minohp e Myo-Inositol hexakisphosphate [extracellular space] => minohp_e_Myo-Inositol hexakisphosphate_C6H6O24P6 [outside]. minohp_e⇌, no gene assigned.
- LPS16 L e Extracellular lipopolysaccharide group O:16 with a long O antigen polysaccharide [extracellular space] => LPS16__L_e_Extracellular lipopolysaccharide group O:16 with a long O antigen polysaccharide_C1020H1817N52O671P4 [outside]. LPS16 L e⇌, no gene assigned.
- atp c ATP C10H12N5O13P3 [cytosol] + h2o c H2O H2O [cytosol] + pa160 c 1,2-dihexadecanoyl-sn-glycerol 3-phosphate [cytosol] => pi c Phosphate [cytosol] + adp c ADP C10H12N5O10P2 [cytosol] + h c H+ [cytosol] + pa160 p 1,2-dihexadecanoyl-sn-glycerol 3-phosphate [periplasm]. atp c+h2o c+pa160 c→adp c+h c+pi c+pa160 p, encoded by NP_215789.
- gln L p L-Glutamine [periplasm] + atp c ATP C10H12N5O13P3 [cytosol] + h2o c H2O H2O [cytosol] => pi c Phosphate [cytosol] + adp c ADP C10H12N5O10P2 [cytosol] + h c H+ [cytosol] + gln L c L-Glutamine [cytosol]. atp c+h2o c+gln L p→adp c+gln L c+h c+pi c (EC 3.6.3.21), no gene assigned.
- LPS21 ST e Extracellular lipopolysaccharide group O:21 with a short O antigen polysaccharide [extracellular space] => LPS21_ST_e_Extracellular lipopolysaccharide group O:21 with a short O antigen polysaccharide_C350H612N17O221P4 [outside]. LPS21 ST e⇌, no gene assigned.
- LPS65 ST e Periplasmic lipopolysaccharide group O:65 with a short O antigen polysaccharide [extracellular space] => LPS65_ST_e_Periplasmic lipopolysaccharide group O:65 with a short O antigen polysaccharide_C310H542N12O196P4 [outside]. LPS65 ST e⇌, no gene assigned.
- LPS40 L e Extracellular lipopolysaccharide group O:40 with a long O antigen polysaccharide [extracellular space] => LPS40__L_e_Extracellular lipopolysaccharide group O:40 with a long O antigen polysaccharide_C1070H1892N77O721P4 [outside]. LPS40 L e⇌, no gene assigned.
- h2s c Hydrogen sulfide [cytosol] <=> h2s e Hydrogen sulfide [extracellular space]. h2s c⇌h2s e, no gene assigned.
- h2s e Hydrogen sulfide [extracellular space] => h2s_e_Hydrogen sulfide_H2S [outside]. h2s_e⇌, no gene assigned.
- hacolipa e Hepta-acylated core oligosaccharide lipid A (E. coli) [extracellular space] => hacolipa_e_Hepta-acylated core oligosaccharide lipid A (E. coli)_C192H333N2O101P4 [outside]. hacolipa_e⇌, no gene assigned.
- atp c ATP C10H12N5O13P3 [cytosol] + h2o c H2O H2O [cytosol] + o16a4colipa p (O16 antigen)x4 core oligosaccharide lipid A [periplasm] => pi c Phosphate [cytosol] + adp c ADP C10H12N5O10P2 [cytosol] + h c H+ [cytosol] + o16a4colipa e (O16 antigen)x4 core oligosaccharide lipid A [extracellular space]. atp c+h2o c+o16a4colipa p→adp c+h c+pi c+o16a4colipa e, no gene assigned.
- o16a4colipa e (O16 antigen)x4 core oligosaccharide lipid A [extracellular space] => o16a4colipa_e_(O16 antigen)x4 core oligosaccharide lipid A_C312H523N6O200P4 [outside]. o16a4colipa_e⇌, no gene assigned.
- kdo2lipid4 c KDO(2)-lipid IV(A) [cytosol] + atp c ATP C10H12N5O13P3 [cytosol] + h2o c H2O H2O [cytosol] => pi c Phosphate [cytosol] + adp c ADP C10H12N5O10P2 [cytosol] + h c H+ [cytosol] + kdo2lipid4 p KDO(2)-lipid IV(A) [periplasm]. atp c+h2o c+kdo2lipid4 c→adp c+h c+pi c+kdo2lipid4 p, encoded by NP_215789.
- atp c ATP C10H12N5O13P3 [cytosol] + h2o c H2O H2O [cytosol] + kdo2lipid4 p KDO(2)-lipid IV(A) [periplasm] => pi c Phosphate [cytosol] + adp c ADP C10H12N5O10P2 [cytosol] + h c H+ [cytosol] + kdo2lipid4 e KDO(2)-lipid IV(A) [extracellular space]. atp c+h2o c+kdo2lipid4 p→adp c+h c+pi c+kdo2lipid4 e, no gene assigned.
- kdo2lipid4 e KDO(2)-lipid IV(A) [extracellular space] => kdo2lipid4_e_KDO(2)-lipid IV(A)_C84H148N2O37P2 [outside]. kdo2lipid4_e⇌, no gene assigned.
- kdo2lipid4 p KDO(2)-lipid IV(A) [periplasm] => kdo2lipid4 e KDO(2)-lipid IV(A) [extracellular space]. kdo2lipid4 p→kdo2lipid4 e, no gene assigned.
- f6p e D-Fructose 6-phosphate [extracellular space] => f6p_e_D-Fructose 6-phosphate_C6H11O9P [outside]. f6p_e⇌, no gene assigned.
- isetac e Isethionic acid [extracellular space] => isetac_e_Isethionic acid_C2H5O4S [outside]. isetac_e⇌, no gene assigned.
- lipa cold c Cold adapted KDO(2)-lipid (A) [cytosol] + atp c ATP C10H12N5O13P3 [cytosol] + h2o c H2O H2O [cytosol] => pi c Phosphate [cytosol] + adp c ADP C10H12N5O10P2 [cytosol] + h c H+ [cytosol] + lipa cold p Cold adapted KDO(2)-lipid (A) [periplasm]. atp c+h2o c+lipa cold c→adp c+h c+pi c+lipa cold p, encoded by NP_215789.
- lipa cold p Cold adapted KDO(2)-lipid (A) [periplasm] => lipa cold e Cold adapted KDO(2)-lipid (A) [extracellular space]. lipa cold p→lipa cold e, no gene assigned.
- lipa cold e Cold adapted KDO(2)-lipid (A) [extracellular space] => lipa_cold_e_Cold adapted KDO(2)-lipid (A)_C114H202N2O39P2 [outside]. lipa cold e⇌, no gene assigned.
- lipa cold p Cold adapted KDO(2)-lipid (A) [periplasm] + atp c ATP C10H12N5O13P3 [cytosol] + h2o c H2O H2O [cytosol] => pi c Phosphate [cytosol] + adp c ADP C10H12N5O10P2 [cytosol] + h c H+ [cytosol] + lipa cold e Cold adapted KDO(2)-lipid (A) [extracellular space]. atp c+h2o c+lipa cold p→adp c+h c+pi c+lipa cold e, no gene assigned.
- glcur1p e D-Glucuronate 1-phosphate [extracellular space] => glcur1p_e_D-Glucuronate 1-phosphate_C6H8O10P [outside]. glcur1p_e⇌, no gene assigned.
- co2 e CO2 CO2 [extracellular space] <=> co2 c CO2 CO2 [cytosol]. co2 e⇌co2 c, no gene assigned.
- pa141 c 1,2-ditetradec-7-enoyl-sn-glycerol 3-phosphate [cytosol] + atp c ATP C10H12N5O13P3 [cytosol] + h2o c H2O H2O [cytosol] => pi c Phosphate [cytosol] + adp c ADP C10H12N5O10P2 [cytosol] + h c H+ [cytosol] + pa141 p 1,2-ditetradec-7-enoyl-sn-glycerol 3-phosphate [periplasm]. atp c+h2o c+pa141 c→adp c+h c+pi c+pa141 p, encoded by NP_215789.
- LPS65 L e Periplasmic lipopolysaccharide group O:65 with a long O antigen polysaccharide [extracellular space] => LPS65__L_e_Periplasmic lipopolysaccharide group O:65 with a long O antigen polysaccharide_C870H1542N52O596P4 [outside]. LPS65 L e⇌, no gene assigned.
- damp e DAMP C10H12N5O6P [extracellular space] => damp_e_DAMP C10H12N5O6P_C10H12N5O6P [outside]. damp_e⇌, no gene assigned.
- LPS17 ST e Extracellular lipopolysaccharide group O:17 with a short O antigen polysaccharide [extracellular space] => LPS17_ST_e_Extracellular lipopolysaccharide group O:17 with a short O antigen polysaccharide_C270H457N2O171P4 [outside]. LPS17 ST e⇌, no gene assigned.
- thm p Thiamin [periplasm] + atp c ATP C10H12N5O13P3 [cytosol] + h2o c H2O H2O [cytosol] => pi c Phosphate [cytosol] + adp c ADP C10H12N5O10P2 [cytosol] + h c H+ [cytosol] + thm c Thiamin [cytosol]. atp c+h2o c+thm p→adp c+h c+pi c+thm c, no gene assigned.
- LPS13 ST e Periplasmic lipopolysaccharide group O:13 with a short O antigen polysaccharide [extracellular space] => LPS13_ST_e_Periplasmic lipopolysaccharide group O:13 with a short O antigen polysaccharide_C310H542N12O191P4 [outside]. LPS13 ST e⇌, no gene assigned.
- gmp e GMP C10H12N5O8P [extracellular space] => gmp_e_GMP C10H12N5O8P_C10H12N5O8P [outside]. gmp_e⇌, no gene assigned.
- drib e Deoxyribose C5H10O4 [extracellular space] => drib_e_Deoxyribose C5H10O4_C5H10O4 [outside]. drib_e⇌, no gene assigned.
- LPS28ab ST e Periplasmic lipopolysaccharide group O:28ab with a short O antigen polysaccharide [extracellular space] => LPS28ab_ST_e_Periplasmic lipopolysaccharide group O:28ab with a short O antigen polysaccharide_C415H702N37O286P14 [outside]. LPS28ab ST e⇌, no gene assigned.
- arab D e D Arabinose C5H10O5 [extracellular space] => arab__D_e_D Arabinose C5H10O5_C5H10O5 [outside]. arab D e⇌, no gene assigned.
- LPS28ac ST e Extracellular lipopolysaccharide group O:28ac with a short O antigen polysaccharide [extracellular space] => LPS28ac_ST_e_Extracellular lipopolysaccharide group O:28ac with a short O antigen polysaccharide_C340H597N12O211P4 [outside]. LPS28ac ST e⇌, no gene assigned.
- LPS51 L e Extracellular lipopolysaccharide group O:51 with a long O antigen polysaccharide [extracellular space] => LPS51__L_e_Extracellular lipopolysaccharide group O:51 with a long O antigen polysaccharide_C1070H1892N77O721P4 [outside]. LPS51 L e⇌, no gene assigned.
- LPS17 L e Periplasmic lipopolysaccharide group O:17 with a long O antigen polysaccharide [extracellular space] => LPS17__L_e_Periplasmic lipopolysaccharide group O:17 with a long O antigen polysaccharide_C670H1117N2O471P4 [outside]. LPS17 L e⇌, no gene assigned.
- o6a4colipa e O6 antigen x4 core oligosaccharide lipid A O225H390N2O120P2 [extracellular space] => o6a4colipa_e_ O6 antigen x4 core oligosaccharide lipid A O225H390N2O120P2_O225H390N2O120P2 [outside]. o6a4colipa_e⇌, no gene assigned.
- chol e Choline C5H14NO [extracellular space] => chol_e_Choline C5H14NO_C5H14NO [outside]. chol_e⇌, no gene assigned. Closed in the default model.
- LPS13 L e Extracellular lipopolysaccharide group O:13 with a long O antigen polysaccharide [extracellular space] => LPS13__L_e_Extracellular lipopolysaccharide group O:13 with a long O antigen polysaccharide_C870H1542N52O571P4 [outside]. LPS13 L e⇌, no gene assigned.
- LPS62 ST e Periplasmic lipopolysaccharide group O:62 with a short O antigen polysaccharide [extracellular space] => LPS62_ST_e_Periplasmic lipopolysaccharide group O:62 with a short O antigen polysaccharide_C340H582N12O211P4 [outside]. LPS62 ST e⇌, no gene assigned.
- remnant1 p Residual-atoms-of-reaction-DMBZIDSYN [periplasm] <=> remnant1 c Residual-atoms-of-reaction-DMBZIDSYN [cytosol]. remnant1 p⇌remnant1 c, no gene assigned.
- LPS62 L e Extracellular lipopolysaccharide group O:62 with a long O antigen polysaccharide [extracellular space] => LPS62__L_e_Extracellular lipopolysaccharide group O:62 with a long O antigen polysaccharide_C1020H1742N52O671P4 [outside]. LPS62 L e⇌, no gene assigned.
- malttr p Maltotriose C18H32O16 [periplasm] + atp c ATP C10H12N5O13P3 [cytosol] + h2o c H2O H2O [cytosol] => pi c Phosphate [cytosol] + adp c ADP C10H12N5O10P2 [cytosol] + h c H+ [cytosol] + malttr c Maltotriose C18H32O16 [cytosol]. atp c+h2o c+malttr p→adp c+h c+malttr c+pi c, no gene assigned.
- g6p e D-Glucose 6-phosphate [extracellular space] => g6p_e_D-Glucose 6-phosphate_C6H11O9P [outside]. g6p_e⇌, no gene assigned.
- salchsx p Salmochelin-SX [periplasm] <=> salchsx c Salmochelin-SX [cytosol]. salchsx p⇌salchsx c, no gene assigned.
- LPS28ab L e Periplasmic lipopolysaccharide group O:28ab with a long O antigen polysaccharide [extracellular space] => LPS28ab__L_e_Periplasmic lipopolysaccharide group O:28ab with a long O antigen polysaccharide_C1395H2342N177O1046P54 [outside]. LPS28ab L e⇌, no gene assigned.
- glu L p L-Glutamate [periplasm] + atp c ATP C10H12N5O13P3 [cytosol] + h2o c H2O H2O [cytosol] => pi c Phosphate [cytosol] + adp c ADP C10H12N5O10P2 [cytosol] + h c H+ [cytosol] + glu L c L-Glutamate [cytosol]. atp c+h2o c+glu L p→adp c+glu L c+h c+pi c (EC 3.6.3.21), no gene assigned.
- uLa4n c Undecaprenyl phosphate-4-amino-4-deoxy-L-arabinose [cytosol] => uLa4n p Undecaprenyl phosphate-4-amino-4-deoxy-L-arabinose [periplasm]. uLa4n c→uLa4n p, no gene assigned.
- co2 e CO2 CO2 [extracellular space] <=> co2_e_CO2 CO2_CO2 [outside]. co2_e⇌, no gene assigned.
- cmp e CMP C9H12N3O8P [extracellular space] => cmp_e_CMP C9H12N3O8P_C9H12N3O8P [outside]. cmp_e⇌, no gene assigned.
- LPS28ac VL e Extracellular lipopolysaccharide group O:28ac with a very long O antigen polysaccharide [extracellular space] => LPS28ac_VL_e_Extracellular lipopolysaccharide group O:28ac with a very long O antigen polysaccharide_C3570H6392N202O2396P4 [outside]. LPS28ac VL e⇌, no gene assigned.
- 26dap M p Meso-2,6-Diaminoheptanedioate [periplasm] + atp c ATP C10H12N5O13P3 [cytosol] + h2o c H2O H2O [cytosol] => pi c Phosphate [cytosol] + adp c ADP C10H12N5O10P2 [cytosol] + h c H+ [cytosol] + 26dap M c Meso-2,6-Diaminoheptanedioate [cytosol]. atp c+h2o c+26dap M p→26dap M c+adp c+h c+pi c, no gene assigned.
- thrp e L-Threonine O-3-phosphate [extracellular space] => thrp_e_L-Threonine O-3-phosphate_C4H8NO6P [outside]. thrp_e⇌, no gene assigned.
- rnam e N Ribosylnicotinamide C11H15N2O5 [extracellular space] => rnam_e_N Ribosylnicotinamide C11H15N2O5_C11H15N2O5 [outside]. rnam_e⇌, no gene assigned.
- LPS9 L e Extracellular lipopolysaccharide group O:9 with a long O antigen polysaccharide [extracellular space] => LPS9__L_e_Extracellular lipopolysaccharide group O:9 with a long O antigen polysaccharide_C770H1317N2O521P4 [outside]. LPS9 L e⇌, no gene assigned.
- 23cump e 2',3'-Cyclic UMP [extracellular space] => 23cump_e_2',3'-Cyclic UMP_C9H10N2O8P [outside]. 23cump_e⇌, no gene assigned.
- pe160 c Phosphatidylethanolamine (dihexadecanoyl, n-C16:0) [cytosol] + atp c ATP C10H12N5O13P3 [cytosol] + h2o c H2O H2O [cytosol] => pi c Phosphate [cytosol] + adp c ADP C10H12N5O10P2 [cytosol] + h c H+ [cytosol] + pe160 p Phosphatidylethanolamine (dihexadecanoyl, n-C16:0) [periplasm]. atp c+h2o c+pe160 c→adp c+h c+pi c+pe160 p, encoded by NP_215789.
- LPS66 VL e Extracellular lipopolysaccharide group O:66 with a very long O antigen polysaccharide [extracellular space] => LPS66_VL_e_Extracellular lipopolysaccharide group O:66 with a very long O antigen polysaccharide_C3570H6392N202O2596P4 [outside]. LPS66 VL e⇌, no gene assigned.
- cobalt2 c Co2+ [cytosol] + atp c ATP C10H12N5O13P3 [cytosol] + h2o c H2O H2O [cytosol] => pi c Phosphate [cytosol] + adp c ADP C10H12N5O10P2 [cytosol] + h c H+ [cytosol] + cobalt2 p Co2+ [periplasm]. atp c+cobalt2 c+h2o c→adp c+h c+pi c+cobalt2 p, encoded by NP_217787 or NP_215484 or NP_214617 or NP_214606.
- arg L e L-Arginine [extracellular space] + atp c ATP C10H12N5O13P3 [cytosol] + h2o c H2O H2O [cytosol] => pi c Phosphate [cytosol] + adp c ADP C10H12N5O10P2 [cytosol] + h c H+ [cytosol] + arg L c L-Arginine [cytosol]. atp c+h2o c+arg L e→adp c+arg L c+h c+pi c (EC 3.6.3.21), no gene assigned.
- LPS9 46 27 L p Periplasmic lipopolysaccharide group O:9 46 27 with a long O antigen polysaccharide [periplasm] => LPS9_46_27__L_p_Periplasmic lipopolysaccharide group O:9 46 27 with a long O antigen polysaccharide_C770H1317N2O521P4 [outside]. LPS9 46 27 L p⇌, no gene assigned.
- met D e D-Methionine [extracellular space] + atp c ATP C10H12N5O13P3 [cytosol] + h2o c H2O H2O [cytosol] => pi c Phosphate [cytosol] + adp c ADP C10H12N5O10P2 [cytosol] + h c H+ [cytosol] + met D c D-Methionine [cytosol]. atp c+h2o c+met D e→adp c+h c+met D c+pi c, no gene assigned.
- gam6p e D-Glucosamine 6-phosphate [extracellular space] => gam6p_e_D-Glucosamine 6-phosphate_C6H13NO8P [outside]. gam6p_e⇌, no gene assigned.
- man6p e D-Mannose 6-phosphate [extracellular space] => man6p_e_D-Mannose 6-phosphate_C6H11O9P [outside]. man6p_e⇌, no gene assigned.
- ppi e Diphosphate [extracellular space] + atp c ATP C10H12N5O13P3 [cytosol] + h2o c H2O H2O [cytosol] => pi c Phosphate [cytosol] + adp c ADP C10H12N5O10P2 [cytosol] + h c H+ [cytosol] + ppi c Diphosphate [cytosol]. atp c+h2o c+ppi e→adp c+h c+pi c+ppi c, no gene assigned.
- LPS44 VL e Extracellular lipopolysaccharide group O:44 with a very long O antigen polysaccharide [extracellular space] => LPS44_VL_e_Extracellular lipopolysaccharide group O:44 with a very long O antigen polysaccharide_C3370H5992N202O2796P4 [outside]. LPS44 VL e⇌, no gene assigned.
- cgly e Cys Gly C5H10N2O3S [extracellular space] => cgly_e_Cys Gly C5H10N2O3S_C5H10N2O3S [outside]. cgly_e⇌, no gene assigned.
- ppal c Propanal [cytosol] <=> ppal p Propanal [periplasm]. ppal c⇌ppal p, no gene assigned.
- LPS9 46 27 ST p Periplasmic lipopolysaccharide group O:9 46 27 with a short O antigen polysaccharide [periplasm] => LPS9_46_27_ST_p_Periplasmic lipopolysaccharide group O:9 46 27 with a short O antigen polysaccharide_C290H497N2O181P4 [outside]. LPS9 46 27 ST p⇌, no gene assigned.
- xmp e Xanthosine 5'-phosphate [extracellular space] => xmp_e_Xanthosine 5'-phosphate_C10H11N4O9P [outside]. xmp_e⇌, no gene assigned.
- dha p Dihydroxyacetone [periplasm] <=> dha c Dihydroxyacetone [cytosol]. dha p⇌dha c, no gene assigned.
- dha e Dihydroxyacetone [extracellular space] <=> dha c Dihydroxyacetone [cytosol]. dha e⇌dha c, no gene assigned.
- LPS4 VL e Periplasmic lipopolysaccharide group O:XX with a very long O antigen polysaccharide [extracellular space] => LPS4_VL_e_Periplasmic lipopolysaccharide group O:XX with a very long O antigen polysaccharide_C2570H4392N2O1796P4 [outside]. LPS4 VL e⇌, no gene assigned.
- LPS7 VL e Periplasmic lipopolysaccharide group O:7 with a very long O antigen polysaccharide [extracellular space] => LPS7_VL_e_Periplasmic lipopolysaccharide group O:7 with a very long O antigen polysaccharide_C2770H4992N102O2096P4 [outside]. LPS7 VL e⇌, no gene assigned.
- pg120 c Phosphatidylglycerol (didodecanoyl, n-C12:0) [cytosol] + atp c ATP C10H12N5O13P3 [cytosol] + h2o c H2O H2O [cytosol] => pi c Phosphate [cytosol] + adp c ADP C10H12N5O10P2 [cytosol] + h c H+ [cytosol] + pg120 p Phosphatidylglycerol (didodecanoyl, n-C12:0) [periplasm]. atp c+h2o c+pg120 c→adp c+h c+pi c+pg120 p, encoded by NP_215789.
- pgp181 c Phosphatidylglycerophosphate (dioctadec-11-enoyl, n-C18:1) [cytosol] + atp c ATP C10H12N5O13P3 [cytosol] + h2o c H2O H2O [cytosol] => pi c Phosphate [cytosol] + adp c ADP C10H12N5O10P2 [cytosol] + h c H+ [cytosol] + pgp181 p Phosphatidylglycerophosphate (dioctadec-11-enoyl, n-C18:1) [periplasm]. atp c+h2o c+pgp181 c→adp c+h c+pi c+pgp181 p, encoded by NP_215789.
- LalaDgluMdap p L-alanine-D-glutamate-meso-2,6-diaminoheptanedioate [periplasm] + atp c ATP C10H12N5O13P3 [cytosol] + h2o c H2O H2O [cytosol] => pi c Phosphate [cytosol] + adp c ADP C10H12N5O10P2 [cytosol] + h c H+ [cytosol] + LalaDgluMdap c L-alanine-D-glutamate-meso-2,6-diaminoheptanedioate [cytosol]. atp c+h2o c+LalaDgluMdap p→LalaDgluMdap c+adp c+h c+pi c, no gene assigned.
- pe120 c Phosphatidylethanolamine (didodecanoyl, n-C12:0) [cytosol] + atp c ATP C10H12N5O13P3 [cytosol] + h2o c H2O H2O [cytosol] => pi c Phosphate [cytosol] + pe120 p Phosphatidylethanolamine (didodecanoyl, n-C12:0) [periplasm] + adp c ADP C10H12N5O10P2 [cytosol] + h c H+ [cytosol]. atp c+h2o c+pe120 c→adp c+h c+pi c+pe120 p, encoded by NP_215789.
- so2 e Sulfur dioxide [extracellular space] => so2_e_Sulfur dioxide_O2S [outside]. so2_e⇌, no gene assigned.
- cynt e Cyanate [extracellular space] => cynt e Cyanate CNO [outside]. cynt_e⇌, no gene assigned.
- ch4s e Methanethiol CH4S [extracellular space] => ch4s_e_Methanethiol CH4S_CH4S [outside]. ch4s_e⇌, no gene assigned.
- LPS47 VL e Extracellular lipopolysaccharide group O:47 with a very long O antigen polysaccharide [extracellular space] => LPS47_VL_e_Extracellular lipopolysaccharide group O:47 with a very long O antigen polysaccharide_C2870H5492N302O1796P4 [outside]. LPS47 VL e⇌, no gene assigned.
- chitob e Chitobiose C16H28N2O11 [extracellular space] => chitob_e_Chitobiose C16H28N2O11_C16H28N2O11 [outside]. chitob_e⇌, no gene assigned. Closed in the default model.
- LPS57 L e Extracellular lipopolysaccharide group O:57 with a long O antigen polysaccharide [extracellular space] => LPS57__L_e_Extracellular lipopolysaccharide group O:57 with a long O antigen polysaccharide_C1020H1817N52O671P4 [outside]. LPS57 L e⇌, no gene assigned.
- pydam p Pyridoxamine [periplasm] => pydam c Pyridoxamine [cytosol]. pydam p→pydam c, no gene assigned.
- LPS43 L e Periplasmic lipopolysaccharide group O:43 with a long O antigen polysaccharide [extracellular space] => LPS43__L_e_Periplasmic lipopolysaccharide group O:43 with a long O antigen polysaccharide_C1020H1817N52O696P4 [outside]. LPS43 L e⇌, no gene assigned.
- acgala e N Acetyl D galactosamine [extracellular space] => acgala_e_N Acetyl D galactosamine_C8H15NO6 [outside]. acgala_e⇌, no gene assigned.
- LPS58 VL e Extracellular lipopolysaccharide group O:58 with a very long O antigen polysaccharide [extracellular space] => LPS58_VL_e_Extracellular lipopolysaccharide group O:58 with a very long O antigen polysaccharide_C3370H5892N402O1896P4 [outside]. LPS58 VL e⇌, no gene assigned.
- gthrd p Reduced glutathione [periplasm] + atp c ATP C10H12N5O13P3 [cytosol] + h2o c H2O H2O [cytosol] => pi c Phosphate [cytosol] + adp c ADP C10H12N5O10P2 [cytosol] + h c H+ [cytosol] + gthrd c Reduced glutathione [cytosol]. atp c+h2o c+gthrd p→adp c+gthrd c+h c+pi c, no gene assigned.
- atp c ATP C10H12N5O13P3 [cytosol] + h2o c H2O H2O [cytosol] + gthrd c Reduced glutathione [cytosol] => pi c Phosphate [cytosol] + adp c ADP C10H12N5O10P2 [cytosol] + h c H+ [cytosol] + gthrd p Reduced glutathione [periplasm]. atp c+gthrd c+h2o c→adp c+h c+pi c+gthrd p, encoded by NP_215865 and NP_215788 and NP_216137 and NP_216136.
- oaa p Oxaloacetate [periplasm] + 2 h p H+ [periplasm] => 2 h c H+ [cytosol] + oaa c Oxaloacetate [cytosol]. 2.0h p+oaa p→2.0h c+oaa c, encoded by NP_216959.
- h p H+ [periplasm] + fe3hox un c Fe(III)hydoxamate, unloaded [cytosol] => h c H+ [cytosol] + fe3hox un p Fe(III)hydoxamate, unloaded [periplasm]. fe3hox un c+h p→h c+fe3hox un p, no gene assigned.
- ttdcea p Tetradecenoate (n-C14:1) [periplasm] + h p H+ [periplasm] + atp c ATP C10H12N5O13P3 [cytosol] + coa c Coenzyme A [cytosol] => amp c AMP C10H12N5O7P [cytosol] + tdecoa c Tetradecenoyl-CoA (n-C14:1CoA) [cytosol] + h c H+ [cytosol] + ppi c Diphosphate [cytosol]. atp c+coa c+h p+ttdcea p→amp c+h c+ppi c+tdecoa c, encoded by NP_214633 or NP_214918 or NP_215722 or NP_214728 or NP_216037 or YP_177983 or NP_214784 or NP_216900 or NP_218343 or NP_215574 or NP_218078 or NP_214680 or NP_214613 or NP_215943 or NP_217446 or NP_217457 or NP_217466 or NP_217021 or NP_217605.
- ala B p Beta-Alanine [periplasm] + h p H+ [periplasm] => ala B c Beta-Alanine [cytosol] + h c H+ [cytosol]. ala B p+h p→ala B c+h c, encoded by YP_177734 or NP_216220 or YP_177718 or YP_177863.
- cobalt2 c Co2+ [cytosol] + h p H+ [periplasm] => h c H+ [cytosol] + cobalt2 p Co2+ [periplasm]. cobalt2 c+h p→h c+cobalt2 p, encoded by NP_216541.
- h p H+ [periplasm] + k c Potassium [cytosol] => h c H+ [cytosol] + k p Potassium [periplasm]. k c+h p→h c+k p, encoded by NP_216123.
- nadh c Nicotinamide adenine dinucleotide - reduced [cytosol] + nadp c Nicotinamide adenine dinucleotide phosphate [cytosol] + 2 h p H+ [periplasm] => 2 h c H+ [cytosol] + nadph c Nicotinamide adenine dinucleotide phosphate - reduced [cytosol] + nad c Nicotinamide adenine dinucleotide [cytosol]. nadh c+nadp c+2.0h p→2.0h c+nad c+nadph c (EC 1.6.1.1), no gene assigned.
- h p H+ [periplasm] + atp c ATP C10H12N5O13P3 [cytosol] + coa c Coenzyme A [cytosol] + octa p Octanoate (n-C8:0) [periplasm] => amp c AMP C10H12N5O7P [cytosol] + h c H+ [cytosol] + occoa c Octanoyl-CoA (n-C8:0CoA) [cytosol] + ppi c Diphosphate [cytosol]. atp c+coa c+h p+octa p→amp c+h c+occoa c+ppi c, encoded by NP_214633 or NP_214918 or NP_215722 or NP_214728 or NP_216037 or YP_177983 or NP_214784 or NP_216900 or NP_218343 or NP_215574 or NP_218078 or NP_214680 or NP_214613 or NP_215943 or NP_217446 or NP_217457 or NP_217466 or NP_217021 or NP_217605.
- thym c Thymine C5H6N2O2 [cytosol] + h p H+ [periplasm] => h c H+ [cytosol] + thym p Thymine C5H6N2O2 [periplasm]. thym c+h p→h c+thym p, no gene assigned.
- lipoate p Lipoate [periplasm] + h p H+ [periplasm] => h c H+ [cytosol] + lipoate c Lipoate [cytosol]. h p+lipoate p→h c+lipoate c, no gene assigned.
- salchs4 p Salmochelin-S4 [periplasm] + h p H+ [periplasm] => h c H+ [cytosol] + salchs4 e Salmochelin-S4 [extracellular space]. h p+salchs4 p→h c+salchs4 e, no gene assigned.
- dca p Decanoate (n-C10:0) [periplasm] + h p H+ [periplasm] + atp c ATP C10H12N5O13P3 [cytosol] + coa c Coenzyme A [cytosol] => amp c AMP C10H12N5O7P [cytosol] + h c H+ [cytosol] + ppi c Diphosphate [cytosol] + dcacoa c Decanoyl-CoA (n-C10:0CoA) [cytosol]. atp c+coa c+dca p+h p→amp c+dcacoa c+h c+ppi c, encoded by NP_214633 or NP_214918 or NP_215722 or NP_214728 or NP_216037 or YP_177983 or NP_214784 or NP_216900 or NP_218343 or NP_215574 or NP_218078 or NP_214680 or NP_214613 or NP_215943 or NP_217446 or NP_217457 or NP_217466 or NP_217021 or NP_217605.
- btn p Biotin [periplasm] + h p H+ [periplasm] => h c H+ [cytosol] + btn c Biotin [cytosol]. btn p+h p→btn c+h c, no gene assigned.
- h p H+ [periplasm] + so4 p Sulfate [periplasm] => h c H+ [cytosol] + so4 c Sulfate [cytosol]. h p+so4 p→h c+so4 c, encoded by NP_216255.
- csn p Cytosine [periplasm] + h p H+ [periplasm] => h c H+ [cytosol] + csn c Cytosine [cytosol]. csn p+h p→csn c+h c, no gene assigned.
- tmao p Trimethylamine N-oxide [periplasm] + 2dmmql8 c 2-Demethylmenaquinol 8 [cytosol] + h p H+ [periplasm] => 2dmmq8 c 2-Demethylmenaquinone 8 [cytosol] + tma p Trimethylamine [periplasm] + h2o p H2O H2O [periplasm]. 2dmmql8 c+h p+tmao p→2dmmq8 c+h2o p+tma p, no gene assigned.

Subsystem: Transport